AGORA2 Staphylococcus aureus A10102: Reactions with no subsystem
Organism: Staphylococcus aureus A10102
13 reactions and 19 genes.

1. ATP synthase (four protons for one ATP) (ATPS4), EC 3.6.3.14
   ADP [cytosol] + 4 proton [extracellular space] + hydrogenphosphate [cytosol] → ATP [cytosol] + Water [cytosol] + 3 proton [cytosol]
   Genes: SAQG_RS17095 and SAQG_RS17085 and unknown gene and SAQG_RS17100 and SAQG_RS17090 and unknown gene and SAQG_RS17080 and unknown genes

2. cytochrome oxidase bd (ubiquinol-8: 2 protons) (CYTBD), EC 1.10.3.14
   2 proton [cytosol] + 0.5 O2 [cytosol] + Ubiquinol-8 [cytosol] → Water [cytosol] + 2 proton [extracellular space] + Ubiquinone-8 [cytosol]
   Genes: 553601.3.937.peg or 553601.3.938.peg

3. hydrogenase (ubiquinone-8: 2 protons) (HYD1), EC 1.12.99.6
   Hydrogen [cytosol] + 2 proton [cytosol] + Ubiquinone-8 [cytosol] → 2 proton [extracellular space] + Ubiquinol-8 [cytosol]
   Genes: unknown genes and SAQG_RS10080

4. NADH dehydrogenase (ubiquinone-8 ) (NADH5), EC 1.6.5.3
   proton + Nicotinamide adenine dinucleotide - reduced + Ubiquinone-8 → Nicotinamide adenine dinucleotide + Ubiquinol-8  (cytosol)
   Genes: (SAQG_RS09385 or SAQG_RS09370) or SAQG_RS10795

5. Nitrate reductase (Ubiquinol-8) (NO3R1), EC 1.7.99.4
   2 proton [cytosol] + Nitrate [cytosol] + Ubiquinol-8 [cytosol] → Water [cytosol] + 2 proton [extracellular space] + Nitrite [cytosol] + Ubiquinone-8 [cytosol]
   Genes: 553601.3.1890_3.peg or 553601.3.1891_4.peg or 553601.3.1892_2.peg or 553601.3.1893_1.peg

6. Cytochrome oxidase, proton pump (Menaquinol) (CYOmq), EC 1.10.3.12
   4 proton [cytosol] + Menaquinol 8 [cytosol] + 0.5 O2 [cytosol] → Water [cytosol] + 4 proton [extracellular space] + Menaquinone 8 [cytosol]
   Genes: 553601.3.908_10.peg or 553601.3.909_9.peg or 553601.3.910_11.peg or 553601.3.911_12.peg

7. NADH dehydrogenase (menaquinone-8 & 0 protons) (NADH10), EC 1.6.5.3
   proton + Menaquinone 8 + Nicotinamide adenine dinucleotide - reduced → Menaquinol 8 + Nicotinamide adenine dinucleotide  (cytosol)
   Genes: (SAQG_RS09385 or SAQG_RS09370) or SAQG_RS10795

8. cytochrome oxidase bd (menaquinol-8: 2 protons) (CYTBD2), EC 1.10.3.12
   2 proton [cytosol] + Menaquinol 8 [cytosol] + 0.5 O2 [cytosol] → Water [cytosol] + 2 proton [extracellular space] + Menaquinone 8 [cytosol]
   Genes: 553601.3.937.peg or 553601.3.938.peg

9. bio1
   0.0030965 10-Formyltetrahydrofolate + 0.0030965 2-Demethylmenaquinone 8 + 0.0030965 5-Methyltetrahydrofolate + 0.0030965 acyl carrier protein + 0.025011 Peptidoglycan polymer (n subunits) + 0.0030965 Adenosylcobalamin + 0.42793 L-alanine + 0.0030965 S-Adenosyl-L-methionine + 0.2467 L-arginine + 0.20083 L-asparagine + 0.20083 L-aspartate + 40.1102 ATP + 0.0030965 calcium(2+) + 0.0030965 Chloride + 0.010648 cardiolipin (tetraoctadecanoyl, n-C18:0) + 0.010648 cardiolipin (14-methyl-hexadecanoyl, anteiso-C17) + 0.010648 cardiolipin (15-methyl-hexadecanoyl, iso-C17) + 0.0030965 Coenzyme A + 0.0030965 Co2+ + 0.084104 CTP + 0.0030965 Cu2+ + 0.076147 L-cysteine + 0.021536 dATP + 0.010511 dCTP + 0.010511 dGTP + DNA replication + 0.021536 dTTP + 0.0030965 Flavin adenine dinucleotide oxidized + 0.0030965 Fe2+ + 0.0030965 Fe3+ + 0.21909 L-glutamine + 0.21909 L-glutamate + 0.50987 Glycine + 0.001806 glycerol teichoic acid (n=45), linked, unsubstituted + 0.001806 glycerol teichoic acid (n=45), linked, D-ala substituted + 0.001806 glycerol teichoic acid (n=45), linked, glucose substituted + 0.0030965 Reduced glutathione + 0.13541 GTP + 35.5403 Water + 0.079264 L-histidine + 0.2418 L-isoleucine + 0.0030965 potassium + 0.37539 L-leucine + 0.28544 L-lysine + 0.1278 L-methionine + 0.0030965 magnesium + 0.0030965 Mn2+ + 0.0030965 Menaquinone 8 + 0.0030965 Nicotinamide adenine dinucleotide + 0.0030965 Nicotinamide adenine dinucleotide phosphate + 0.010648 phosphatidylethanolamine (dioctadecanoyl, n-C18:0) + 0.010648 Phosphatidylethanolamine (14-methyl-hexadecanoyl, anteiso-C17) + 0.010648 Phosphatidylethanolamine (15-methyl-hexadecanoyl, iso-C17) + 0.010648 Phosphatidylglycerol (dioctadecanoyl, n-C18:0) + 0.010648 Phosphatidylglycerol (14-methyl-hexadecanoyl, anteiso-C17) + 0.010648 Phosphatidylglycerol (15-methyl-hexadecanoyl, iso-C17) + 0.15452 L-phenylalanine + 0.0030965 Protoheme + 0.18435 L-proline + Protein biosynthesis + 0.0030965 Putrescine + 0.0030965 Pyridoxal 5-phosphate + 0.0030965 Ubiquinone-8 + 0.0030965 Riboflavin + RNA transcription + 0.17946 L-serine + 0.0030965 Siroheme + 0.0030965 sulfate + 0.0030965 Spermidine + 0.001885 minor teichoic acid (acetylgalactosamine glucose phosphate, n=30) + 0.001806 teichuronic acid (GlcA + GalNac, 45 repeating unit) + 0.0030965 5,6,7,8-Tetrahydrofolate + 0.0030965 Thiamine diphosphate + 0.21107 L-threonine + 0.047202 L-tryptophan + 0.12068 L-tyrosine + 0.025011 Undecaprenyl diphosphate + 0.001806 UDP-D-glucuronate + 0.090832 UTP + 0.35223 L-valine + 0.0030965 Zinc → 0.025011 Peptidoglycan polymer (n-1 subunits) + 40 ADP + 0.0030965 apoprotein + Produced biomass + 0.0030965 Cobinamide + 0.0030965 5,6-Dimethylbenzimidazole + 40 proton + 39.9969 hydrogenphosphate + 0.48461 Diphosphate  (cytosol)

10. Nitrate reductase (Menaquinol-8) (NO3R2), EC 1.7.99.4
   2 proton [cytosol] + Menaquinol 8 [cytosol] + Nitrate [cytosol] → Water [cytosol] + 2 proton [extracellular space] + Menaquinone 8 [cytosol] + Nitrite [cytosol]
   Genes: 553601.3.1890_3.peg or 553601.3.1891_4.peg or 553601.3.1892_2.peg or 553601.3.1893_1.peg

11. Trimethylamine N-oxide reductase (menaquinol 8) (TMAOR1), EC 1.6.6.9
   proton + Menaquinol 8 + Trimethylamine N-oxide → Water + Menaquinone 8 + trimethylamine  (cytosol)

12. NADH dehydrogenase (demethylmenaquinone-8 & 0 protons) (NADH9), EC 1.6.5.3
   2-Demethylmenaquinone 8 + proton + Nicotinamide adenine dinucleotide - reduced → 2-Demethylmenaquinol 8 + Nicotinamide adenine dinucleotide  (cytosol)
   Genes: (SAQG_RS09385 or SAQG_RS09370) or SAQG_RS10795

13. Trimethylamine N-oxide reductase (demethylmenaquinol 8) (TMAOR2), EC 1.6.6.9
   2-Demethylmenaquinol 8 + proton + Trimethylamine N-oxide → 2-Demethylmenaquinone 8 + Water + trimethylamine  (cytosol)

Genes: SAQG_RS17095, SAQG_RS17085, SAQG_RS17100, SAQG_RS17090, SAQG_RS17080, 553601.3.908_10.peg, 553601.3.909_9.peg, 553601.3.910_11.peg, 553601.3.911_12.peg, 553601.3.937.peg, 553601.3.938.peg, SAQG_RS10080, SAQG_RS09385, SAQG_RS09370, SAQG_RS10795, 553601.3.1890_3.peg, 553601.3.1891_4.peg, 553601.3.1892_2.peg, 553601.3.1893_1.peg